Metabolic pathways - Thioalkalivibrio sp. K90mix (part 5 of 6)
KEGG pathway tkm01100
Organism: Thioalkalivibrio sp. K90mix (Prokaryotes > Bacteria > other Gammaproteobacteria > Thioalkalivibrio)
Derived from the reference map by orthology, which does not show that the pathway is active here.

Further reactions
- 8-Amino-7-(carboxyamino)nonanoate <=> Dethiobiotin. 8-Amino-7-(carboxyamino)nonanoate + ATP <=> Dethiobiotin + ADP + Orthophosphate (R12934, EC 6.3.3.3). Catalysed by dethiobiotin synthetase: TK90_2384.
- CDP-4-dehydro-6-deoxy-D-glucose <=> CDP-4-dehydro-3,6-dideoxy-D-glucose. CDP-4-dehydro-3,6-dideoxy-D-glucose + NAD+ + H2O <=> CDP-4-dehydro-6-deoxy-D-glucose + NADH + H+ (R03391, EC 1.17.1.1). Catalysed by CDP-4-dehydro-6-deoxyglucose reductase, E3: TK90_0010.
- CDP-4-dehydro-6-deoxy-D-glucose <=> CDP-4-dehydro-3,6-dideoxy-D-glucose. CDP-4-dehydro-3,6-dideoxy-D-glucose + NADP+ + H2O <=> CDP-4-dehydro-6-deoxy-D-glucose + NADPH + H+ (R03392, EC 1.17.1.1). Catalysed by CDP-4-dehydro-6-deoxyglucose reductase, E3: TK90_0010.
- L-Histidine <=> Hercynine. L-Histidine + 3 S-Adenosyl-L-methionine + H+ <=> Hercynine + 3 S-Adenosyl-L-homocysteine (R01169, EC 2.1.1.44). Catalysed by L-histidine Nalpha-methyltransferase: TK90_0941.
- 1D-myo-Inositol 3-phosphate <=> myo-Inositol. 1D-myo-Inositol 3-phosphate + H2O <=> myo-Inositol + Orthophosphate (R01187, EC 3.1.3.25). Catalysed by myo-inositol-1(or 4)-monophosphatase: TK90_0826, TK90_2342.
- L-Arginine <=> Agmatine. L-Arginine <=> Agmatine + CO2 (R00566, EC 4.1.1.19). Catalysed by arginine decarboxylase: TK90_0202.
- (S)-Malate <=> Pyruvate + CO2. (S)-Malate + NADP+ <=> Pyruvate + CO2 + NADPH + H+ (R00216, EC 1.1.1.40). Catalysed by malate dehydrogenase (oxaloacetate-decarboxylating)(NADP+): TK90_2378.
- UDP-alpha-D-galactose <=> UDP-glucose. UDP-glucose <=> UDP-alpha-D-galactose (R00291, EC 5.1.3.2). Catalysed by UDP-glucose 4-epimerase: TK90_0389, TK90_2493.
- 1-Acyl-sn-glycerol 3-phosphate <=> Phosphatidate. Phosphatidate + CoA <=> 1-Acyl-sn-glycerol 3-phosphate + Acyl-CoA (R02241, EC 2.3.1.51). Catalysed by 1-acyl-sn-glycerol-3-phosphate acyltransferase: TK90_2573, TK90_2802.
- (S)-1-Pyrroline-5-carboxylate <=> L-Proline. L-Proline + NAD+ <=> (S)-1-Pyrroline-5-carboxylate + NADH + H+ (R01248, EC 1.5.1.2). Catalysed by pyrroline-5-carboxylate reductase: TK90_2416.
- Prephenate <=> Phenylpyruvate. Prephenate <=> Phenylpyruvate + H2O + CO2 (R01373, EC 4.2.1.51). Catalysed by chorismate mutase / prephenate dehydratase: TK90_1207.
- Phenylpyruvate <=> L-Phenylalanine. L-Phenylalanine + 2-Oxoglutarate <=> Phenylpyruvate + L-Glutamate (R00694, EC 2.6.1.1, 2.6.1.9). Catalysed by aspartate aminotransferase: TK90_1241; histidinol-phosphate aminotransferase: TK90_0377, TK90_1208.
- Succinate semialdehyde <=> Succinate. Succinate semialdehyde + NAD+ + H2O <=> Succinate + NADH + H+ (R00713, EC 1.2.1.16, 1.2.1.24). Catalysed by succinate-semialdehyde dehydrogenase: TK90_2453.
- Succinate semialdehyde <=> Succinate. Succinate semialdehyde + NADP+ + H2O <=> Succinate + NADPH + H+ (R00714, EC 1.2.1.16). Catalysed by succinate-semialdehyde dehydrogenase: TK90_2453.
- alpha-D-Glucose 6-phosphate <=> D-Glucose 1-phosphate. D-Glucose 1-phosphate <=> alpha-D-Glucose 6-phosphate (R00959, EC 5.4.2.2). Catalysed by phosphoglucomutase: TK90_0742; phosphomannomutase / phosphoglucomutase: TK90_1093.
- L-Arogenate <=> L-Phenylalanine. L-Arogenate <=> L-Phenylalanine + H2O + CO2 (R00691, EC 4.2.1.51). Catalysed by chorismate mutase / prephenate dehydratase: TK90_1207.
- UDP-N-acetyl-alpha-D-glucosamine <=> UDP-N-acetyl-D-mannosamine (R00420, EC 5.1.3.14). Catalysed by UDP-N-acetylglucosamine 2-epimerase (non-hydrolysing): TK90_2542.
- Hexadecanoic acid <=> Palmitoyl-CoA. ATP + Hexadecanoic acid + CoA <=> AMP + Palmitoyl-CoA + Diphosphate (R01280, EC 6.2.1.3). Catalysed by long-chain-fatty-acid---CoA ligase: TK90_0673.
- Ubiquinone + NADH + H+ => Ubiquinol + NAD+. Ubiquinone + NADH + H+ + 4 H+ <=> Ubiquinol + NAD+ + 4 H+ (R11945, EC 7.1.1.2). Catalysed by NADH-quinone oxidoreductase subunit A: TK90_0708; NADH-quinone oxidoreductase subunit B: TK90_0709; NADH-quinone oxidoreductase subunit C: TK90_0710; NADH-quinone oxidoreductase subunit D: TK90_0711; NADH-quinone oxidoreductase subunit E: TK90_0712; NADH-quinone oxidoreductase subunit F: TK90_0713; NADH-quinone oxidoreductase subunit G: TK90_0714; NADH-quinone oxidoreductase subunit H: TK90_0715; NADH-quinone oxidoreductase subunit I: TK90_0716; NADH-quinone oxidoreductase subunit J: TK90_0717; NADH-quinone oxidoreductase subunit K: TK90_0718; NADH-quinone oxidoreductase subunit L: TK90_0719; NADH-quinone oxidoreductase subunit M: TK90_0720; NADH-quinone oxidoreductase subunit N: TK90_0721.
- D-Ribose 5-phosphate <=> 5-Phospho-alpha-D-ribose 1-diphosphate. ATP + D-Ribose 5-phosphate <=> AMP + 5-Phospho-alpha-D-ribose 1-diphosphate (R01049, EC 2.7.6.1). Catalysed by ribose-phosphate pyrophosphokinase: TK90_0345.
- Thiosulfate <=> Sulfate. Thiosulfate + 5 H2O + 8 Ferricytochrome c <=> 2 Sulfate + 8 Ferrocytochrome c + 10 H+ (R10151). Catalysed by L-cysteine S-thiosulfotransferase: TK90_0432; L-cysteine S-thiosulfotransferase: TK90_0433, TK90_0434; S-sulfosulfanyl-L-cysteine sulfohydrolase: TK90_0627, TK90_1150; sulfur-oxidizing protein SoxY: TK90_0123; sulfur-oxidizing protein SoxZ: TK90_0124.
- Hydrogen sulfide <=> Sulfur. Hydrogen sulfide + 2 Ferricytochrome c <=> Sulfur + 2 Ferrocytochrome c + 2 H+ (R09499, EC 1.8.2.3). Catalysed by sulfide dehydrogenase [flavocytochrome c] flavoprotein chain: TK90_0236; cytochrome subunit of sulfide dehydrogenase: TK90_0237.
- 2-Oxoadipate <=> Glutaryl-CoA. 2-Oxoadipate + CoA + NAD+ <=> Glutaryl-CoA + CO2 + NADH + H+ (R01933, EC 1.2.1.-). Catalysed by dihydrolipoyl dehydrogenase: TK90_0353, TK90_0550; 2-oxoglutarate dehydrogenase E2 component (dihydrolipoamide succinyltransferase): TK90_0098.
- Malonyl-[acyl-carrier protein] + Hexadecanoyl-[acp] <=> 3-Oxostearoyl-[acp]. Hexadecanoyl-[acp] + Malonyl-[acyl-carrier protein] <=> 3-Oxostearoyl-[acp] + Acyl-carrier protein + CO2 (R07762, EC 2.3.1.179, 2.3.1.41). Catalysed by 3-oxoacyl-[acyl-carrier-protein] synthase I: TK90_0475; 3-oxoacyl-[acyl-carrier-protein] synthase II: TK90_1257.
- 3-Oxostearoyl-[acp] <=> (3R)-3-Hydroxyoctadecanoyl-[acyl-carrier protein]. 3-Oxostearoyl-[acp] + NADPH + H+ <=> (3R)-3-Hydroxyoctadecanoyl-[acyl-carrier protein] + NADP+ (R07763, EC 1.1.1.100). Catalysed by 3-oxoacyl-[acyl-carrier protein] reductase: TK90_0472, TK90_1259.
- (3R)-3-Hydroxyoctadecanoyl-[acyl-carrier protein] <=> (2E)-Octadecenoyl-[acp]. (3R)-3-Hydroxyoctadecanoyl-[acyl-carrier protein] <=> (2E)-Octadecenoyl-[acp] + H2O (R07764, EC 2.3.1.-, 4.2.1.-). Catalysed by 3-hydroxyacyl-[acyl-carrier-protein] dehydratase: TK90_0479, TK90_1486.
- (2E)-Octadecenoyl-[acp] <=> Octadecanoyl-[acyl-carrier protein]. (2E)-Octadecenoyl-[acp] + NADH + H+ <=> Octadecanoyl-[acyl-carrier protein] + NAD+ (R07765, EC 1.3.1.9). Catalysed by enoyl-[acyl-carrier protein] reductase I: TK90_0598.
- Octanoic acid <=> [Lipoyl-carrier protein E2]-N6-octanoyl-L-lysine. ATP + Octanoic acid + Lipoyl-carrier protein E2 <=> [Lipoyl-carrier protein E2]-N6-octanoyl-L-lysine + AMP + Diphosphate (R12429, EC 6.3.1.20). Catalysed by lipoate---protein ligase: TK90_0642.
- CoA <=> Acyl-carrier protein. CoA + Apo-[acyl-carrier protein] <=> Adenosine 3',5'-bisphosphate + Acyl-carrier protein (R01625, EC 2.7.8.7). Catalysed by holo-[acyl-carrier protein] synthase: TK90_1943.
- Pantetheine 4'-phosphate <=> Dephospho-CoA. Dephospho-CoA + H2O <=> Pantetheine 4'-phosphate + AMP (R03036, EC 3.6.1.9). Catalysed by nucleoside triphosphate diphosphatase: TK90_1959.
- 2,5-Dichloro-4-oxohex-2-enedioate <=> 2,5-Dichloro-carboxymethylenebut-2-en-4-olide. 2,5-Dichloro-carboxymethylenebut-2-en-4-olide + H2O <=> 2,5-Dichloro-4-oxohex-2-enedioate (R06835, EC 3.1.1.45). Catalysed by carboxymethylenebutenolidase: TK90_0053.
- L-Glutamate <=> L-Glutamine. L-Glutamine + H2O <=> L-Glutamate + Ammonia (R00256, EC 6.3.5.5). Catalysed by carbamoyl-phosphate synthase large subunit: TK90_0699; carbamoyl-phosphate synthase small subunit: TK90_0698.
- 2-Oxoglutarate <=> L-Glutamate. 2 L-Glutamate + NADP+ <=> L-Glutamine + 2-Oxoglutarate + NADPH + H+ (R00114, EC 1.4.1.13). Catalysed by glutamate synthase (NADPH) large chain: TK90_0265; glutamate synthase (NADPH) small chain: TK90_0271.
- (4R)-4-Hydroxy-2-oxoglutarate <=> L-erythro-4-Hydroxyglutamate. L-erythro-4-Hydroxyglutamate + 2-Oxoglutarate <=> (4R)-4-Hydroxy-2-oxoglutarate + L-Glutamate (R05052, EC 2.6.1.1). Catalysed by aspartate aminotransferase: TK90_1241.
- (4R)-4-Hydroxy-2-oxoglutarate <=> L-erythro-4-Hydroxyglutamate. D-Aspartate + (4R)-4-Hydroxy-2-oxoglutarate <=> Oxaloacetate + L-erythro-4-Hydroxyglutamate (R05053, EC 2.6.1.21). Catalysed by D-alanine transaminase: TK90_1969.
- Glyoxylate <=> Glycolate. Glycolate + Acceptor <=> Glyoxylate + Reduced acceptor (R00476, EC 1.1.99.14). Catalysed by glycolate dehydrogenase FAD-linked subunit: TK90_0997; glycolate dehydrogenase FAD-binding subunit: TK90_1893; glycolate dehydrogenase iron-sulfur subunit: TK90_1894, TK90_2310.
- L-Serine + Glyoxylate <=> Glycine + Hydroxypyruvate. L-Serine + Pyruvate <=> Hydroxypyruvate + L-Alanine (R00585, EC 2.6.1.51). Catalysed by alanine-glyoxylate transaminase / serine-glyoxylate transaminase / serine-pyruvate transaminase: TK90_1895.
- Ammonia <=> Carbamoyl phosphate. ATP + Ammonia + HCO3- <=> ADP + Carbamoyl phosphate + H2O (R00150, EC 2.7.2.2). Catalysed by carbamate kinase: TK90_1784.
- Acetate <=> Acetyl adenylate. ATP + Acetate <=> Diphosphate + Acetyl adenylate (R00316, EC 6.2.1.1). Catalysed by acetyl-CoA synthetase: TK90_1868.
- Acetyl adenylate <=> Acetyl-CoA. Acetyl adenylate + CoA <=> AMP + Acetyl-CoA (R00236, EC 6.2.1.1). Catalysed by acetyl-CoA synthetase: TK90_1868.
- Acetyl phosphate <=> Acetate. Acetyl phosphate + H2O <=> Acetate + Orthophosphate (R00317, EC 3.6.1.7). Catalysed by acylphosphatase: TK90_0560.
- Pyruvate <=> Acetyl-CoA. Pyruvate + CoA + NAD+ <=> Acetyl-CoA + CO2 + NADH + H+ (R00209, EC 1.2.1.104). Catalysed by pyruvate dehydrogenase E1 component: TK90_0351; dihydrolipoyl dehydrogenase: TK90_0353, TK90_0550; pyruvate dehydrogenase E2 component (dihydrolipoyllysine-residue acetyltransferase): TK90_0352.
- Pyruvate <=> (R)-Lactate. (R)-Lactate + NAD+ <=> Pyruvate + NADH + H+ (R00704, EC 1.1.1.28). Catalysed by D-lactate dehydrogenase: TK90_0079.
- L-Cysteate <=> 3-Sulfopyruvate. L-Cysteate + 2-Oxoglutarate <=> 3-Sulfopyruvate + L-Glutamate (R02433, EC 2.6.1.1). Catalysed by aspartate aminotransferase: TK90_1241.
- Pyruvate <=> D-Alanine. D-Alanine + 2-Oxoglutarate <=> Pyruvate + D-Glutamate (R01148, EC 2.6.1.21). Catalysed by D-alanine transaminase: TK90_1969.
- D-Alanine <=> D-Alanyl-D-alanine. ATP + 2 D-Alanine <=> ADP + Orthophosphate + D-Alanyl-D-alanine (R01150, EC 6.3.2.4). Catalysed by D-alanine-D-alanine ligase: TK90_2198.
- Pyruvate <=> D-Alanine. D-Amino acid + Pyruvate <=> 2-Oxo acid + D-Alanine (R01344, EC 2.6.1.21). Catalysed by D-alanine transaminase: TK90_1969.
- 3-Sulfinylpyruvate <=> 3-Sulfino-L-alanine. 3-Sulfino-L-alanine + 2-Oxoglutarate <=> 3-Sulfinylpyruvate + L-Glutamate (R02619, EC 2.6.1.1). Catalysed by aspartate aminotransferase: TK90_1241.
- L-Cysteine + [Enzyme]-cysteine <=> [Enzyme]-S-sulfanylcysteine. [Enzyme]-cysteine + L-Cysteine <=> [Enzyme]-S-sulfanylcysteine + L-Alanine (R07460, EC 2.8.1.7). Catalysed by cysteine desulfurase: TK90_0830.
- Mercaptopyruvate <=> L-Cysteine. L-Cysteine + 2-Oxoglutarate <=> Mercaptopyruvate + Glutamate (R00896, EC 2.6.1.1). Catalysed by aspartate aminotransferase: TK90_1241.
- Phosphoenolpyruvate <=> Pyruvate. Nucleoside triphosphate + Pyruvate <=> NDP + Phosphoenolpyruvate (R02320, EC 2.7.1.40). Catalysed by pyruvate kinase: TK90_1642, TK90_2387.
- Oxaloacetate <=> L-Aspartate. L-Aspartate + H2O + Oxygen <=> Oxaloacetate + Ammonia + Hydrogen peroxide (R00357, EC 1.4.3.16). Catalysed by L-aspartate oxidase: TK90_1957.
- Glycine <=> N,N-Dimethylglycine. 2 S-Adenosyl-L-methionine + Glycine <=> 2 S-Adenosyl-L-homocysteine + N,N-Dimethylglycine (R10060, EC 2.1.1.156). Catalysed by glycine/sarcosine N-methyltransferase: TK90_0179.
- Glyoxylate <=> Glycolate. Glycolate + NAD+ <=> Glyoxylate + NADH + H+ (R00717, EC 1.1.1.29). Catalysed by glycerate dehydrogenase: TK90_0895.
- 2-Oxoglutarate <=> Succinyl-CoA. 2-Oxoglutarate + CoA + NAD+ <=> Succinyl-CoA + CO2 + NADH + H+ (R08549, EC 1.2.1.105). Catalysed by 2-oxoglutarate dehydrogenase E1 component: TK90_0097; dihydrolipoyl dehydrogenase: TK90_0353, TK90_0550; 2-oxoglutarate dehydrogenase E2 component (dihydrolipoamide succinyltransferase): TK90_0098.
- 5'-Methylthioadenosine <=> 5'-S-Methyl-5'-thioinosine. 5'-Methylthioadenosine + H2O <=> 5'-S-Methyl-5'-thioinosine + Ammonia (R09660, EC 3.5.4.31). Catalysed by 5-methylthioadenosine/S-adenosylhomocysteine deaminase: TK90_1506.
- 5'-S-Methyl-5'-thioinosine <=> S-Methyl-5-thio-D-ribose 1-phosphate. 5'-S-Methyl-5'-thioinosine + Orthophosphate <=> Hypoxanthine + S-Methyl-5-thio-D-ribose 1-phosphate (R09668, EC 2.4.2.44). Catalysed by 5'-methylthioinosine phosphorylase: TK90_1246.
- (S)-3-Hydroxyisobutyrate <=> (S)-Methylmalonate semialdehyde. (S)-3-Hydroxyisobutyrate + NAD+ <=> (S)-Methylmalonate semialdehyde + NADH + H+ (R05066, EC 1.1.1.31). Catalysed by 3-hydroxyisobutyrate dehydrogenase: TK90_0175.
- D-Phenylalanine <=> Phenylpyruvate. D-Phenylalanine + H2O + Quinone <=> Phenylpyruvate + Ammonia + Hydroquinone (R01374, EC 1.4.5.1). Catalysed by D-amino-acid dehydrogenase: TK90_0244.
- Phenylpyruvate <=> 2-Hydroxy-3-phenylpropenoate (R01378, EC 5.3.2.1). Catalysed by phenylpyruvate tautomerase: TK90_0504.
- D-Phenylalanine <=> Phenylpyruvate. D-Phenylalanine + 2-Oxoglutarate <=> Phenylpyruvate + D-Glutamate (R01582, EC 2.6.1.21). Catalysed by D-alanine transaminase: TK90_1969.
- 2-Phenylacetamide <=> Phenylacetic acid. 2-Phenylacetamide + H2O <=> Phenylacetic acid + Ammonia (R02540, EC 3.5.1.4). Catalysed by amidase: TK90_1371.
- L-Phenylalanine <=> 2-Phenylacetamide. L-Phenylalanine + Oxygen <=> 2-Phenylacetamide + CO2 (R00698, EC 1.11.1.21). Catalysed by catalase-peroxidase: TK90_2075.
- 3-(4-Hydroxyphenyl)pyruvate <=> 2-Hydroxy-3-(4-hydroxyphenyl)propenoate (R03342, EC 5.3.2.1). Catalysed by phenylpyruvate tautomerase: TK90_0504.
- 4-Coumaryl alcohol <=> p-Hydroxyphenyl lignin (R04007, EC 1.11.1.21). Catalysed by catalase-peroxidase: TK90_2075.
- Coniferyl alcohol <=> Guaiacyl lignin (R02596, EC 1.11.1.21). Catalysed by catalase-peroxidase: TK90_2075.
- Sinapyl alcohol <=> Syringyl lignin (R03919, EC 1.11.1.21). Catalysed by catalase-peroxidase: TK90_2075.
- Itaconate <=> Itaconyl-CoA. ATP + Itaconate + CoA <=> ADP + Orthophosphate + Itaconyl-CoA (R02404, EC 6.2.1.5). Catalysed by succinyl-CoA synthetase alpha subunit: TK90_2039; succinyl-CoA synthetase beta subunit: TK90_2040.
- D-Fructose 6-phosphate <=> D-Fructose 1,6-bisphosphate. Diphosphate + D-Fructose 6-phosphate <=> Orthophosphate + D-Fructose 1,6-bisphosphate (R00764, EC 2.7.1.90). Catalysed by ATP-dependent phosphofructokinase / diphosphate-dependent phosphofructokinase: TK90_0054, TK90_0085.
- D-Ribulose 5-phosphate <=> D-Ribulose. ATP + D-Ribulose <=> ADP + D-Ribulose 5-phosphate (R01526, EC 2.7.1.47). Catalysed by D-ribulokinase: TK90_1579.
- GTP <=> GMP. GTP + H2O <=> GMP + Diphosphate (R00426, EC 3.6.1.9). Catalysed by nucleoside triphosphate diphosphatase: TK90_1959.
- GTP <=> Guanosine 3'-diphosphate 5'-triphosphate. ATP + GTP <=> AMP + Guanosine 3'-diphosphate 5'-triphosphate (R00429, EC 2.7.6.5). Catalysed by GTP pyrophosphokinase: TK90_1052; GTP diphosphokinase / guanosine-3',5'-bis(diphosphate) 3'-diphosphatase: TK90_2001.
- Guanosine 3'-diphosphate 5'-triphosphate <=> Guanosine 3',5'-bis(diphosphate). Guanosine 3'-diphosphate 5'-triphosphate + H2O <=> Guanosine 3',5'-bis(diphosphate) + Orthophosphate (R03409, EC 3.6.1.11, 3.6.1.40). Catalysed by exopolyphosphatase / guanosine-5'-triphosphate,3'-diphosphate pyrophosphatase: TK90_0943.
- Guanosine 3',5'-bis(diphosphate) <=> GDP. Guanosine 3',5'-bis(diphosphate) + H2O <=> GDP + Diphosphate (R00336, EC 3.1.7.2). Catalysed by GTP diphosphokinase / guanosine-3',5'-bis(diphosphate) 3'-diphosphatase: TK90_2001.
- GDP <=> GTP. GTP + Pyruvate <=> GDP + Phosphoenolpyruvate (R00430, EC 2.7.1.40). Catalysed by pyruvate kinase: TK90_1642, TK90_2387.
- GTP <=> 3',5'-Cyclic GMP. GTP <=> 3',5'-Cyclic GMP + Diphosphate (R00434, EC 4.6.1.1). Catalysed by adenylate cyclase: TK90_1600, TK90_2343.
- Guanine <=> GMP. GMP + Diphosphate <=> Guanine + 5-Phospho-alpha-D-ribose 1-diphosphate (R01229, EC 2.4.2.8). Catalysed by hypoxanthine phosphoribosyltransferase: TK90_1245.
- Xanthine <=> Xanthosine 5'-phosphate. Xanthosine 5'-phosphate + Diphosphate <=> Xanthine + 5-Phospho-alpha-D-ribose 1-diphosphate (R02142, EC 2.4.2.8). Catalysed by hypoxanthine phosphoribosyltransferase: TK90_1245.
- Xanthosine 5'-phosphate <=> Xanthosine. Xanthosine 5'-phosphate + H2O <=> Xanthosine + Orthophosphate (R02719, EC 3.1.3.5). Catalysed by 5'/3'-nucleotidase: TK90_1288.
- dGTP <=> dGMP. dGTP + H2O <=> dGMP + Diphosphate (R01855, EC 3.6.1.-). Catalysed by XTP/dITP diphosphohydrolase: TK90_2473.
- dGTP <=> Deoxyguanosine. dGTP + H2O <=> Deoxyguanosine + Triphosphate (R01856, EC 3.1.5.1). Catalysed by dGTPase: TK90_0267.
- Deoxyguanosine <=> dGMP. dGMP + H2O <=> Deoxyguanosine + Orthophosphate (R01968, EC 3.1.3.5). Catalysed by 5'/3'-nucleotidase: TK90_1288.
- Dihydrofolate <=> Folate. Dihydrofolate + NAD+ <=> Folate + NADH + H+ (R02235, EC 1.5.1.3). Catalysed by dihydrofolate reductase: TK90_1905.
- Folate <=> Tetrahydrofolate. Tetrahydrofolate + 2 NAD+ <=> Folate + 2 NADH + 2 H+ (R00937, EC 1.5.1.3). Catalysed by dihydrofolate reductase: TK90_1905.
- Tetrahydrofolate <=> 10-Formyltetrahydrofolate. 10-Formyltetrahydrofolate + H2O <=> Formate + Tetrahydrofolate (R00944, EC 3.5.1.10). Catalysed by formyltetrahydrofolate deformylase: TK90_2552.
- Folinic acid <=> 5,10-Methenyltetrahydrofolate. ATP + Folinic acid + H+ <=> ADP + Orthophosphate + 5,10-Methenyltetrahydrofolate (R02301, EC 6.3.3.2). Catalysed by 5-formyltetrahydrofolate cyclo-ligase: TK90_0782.
- Tetrahydrofolate <=> 10-Formyltetrahydrofolate. L-Methionyl-tRNA + 10-Formyltetrahydrofolate <=> Tetrahydrofolate + N-Formylmethionyl-tRNA (R03940, EC 2.1.2.9). Catalysed by methionyl-tRNA formyltransferase: TK90_2272.
- Tetrahydrofolate <=> 5,10-Methenyltetrahydrofolate. 5'-Phosphoribosylglycinamide + 5,10-Methenyltetrahydrofolate + H2O <=> 5'-Phosphoribosyl-N-formylglycinamide + Tetrahydrofolate (R04326, EC 2.1.2.2). Catalysed by phosphoribosylglycinamide formyltransferase 1: TK90_0552.
- Folate <=> Tetrahydrofolate. Tetrahydrofolate + 2 NADP+ <=> Folate + 2 NADPH + 2 H+ (R00940, EC 1.5.1.3). Catalysed by dihydrofolate reductase: TK90_1905.
- Dihydrofolate <=> Folate. Dihydrofolate + NADP+ <=> Folate + NADPH + H+ (R02236, EC 1.5.1.3). Catalysed by dihydrofolate reductase: TK90_1905.
- P1,P4-Bis(5'-adenosyl)tetraphosphate <=> ADP. P1,P4-Bis(5'-adenosyl)tetraphosphate + H2O <=> 2 ADP (R00125, EC 3.6.1.41). Catalysed by bis(5'-nucleosyl)-tetraphosphatase (symmetrical): TK90_1983.
- AMP <=> Adenosine. ATP + Adenosine <=> ADP + AMP (R00185, EC 2.7.1.20). Catalysed by adenosine kinase: TK90_2067.
- Adenosine <=> Adenine. Adenosine + Orthophosphate <=> Adenine + alpha-D-Ribose 1-phosphate (R01561, EC 2.4.2.1). Catalysed by purine-nucleoside/S-methyl-5'-thioadenosine phosphorylase / adenosine deaminase: TK90_2033.
- ATP <=> AMP. ATP + H2O <=> AMP + Diphosphate (R00087, EC 3.6.1.9). Catalysed by nucleoside triphosphate diphosphatase: TK90_1959.
- ATP <=> 3',5'-Cyclic AMP. ATP <=> 3',5'-Cyclic AMP + Diphosphate (R00089, EC 4.6.1.1). Catalysed by adenylate cyclase: TK90_1600, TK90_2343.
- 3',5'-Cyclic AMP <=> AMP. 3',5'-Cyclic AMP + H2O <=> AMP (R00191, EC 3.1.4.53). Catalysed by 3',5'-cyclic-AMP phosphodiesterase: TK90_2298.
- dATP <=> dADP. dATP + Pyruvate <=> dADP + Phosphoenolpyruvate (R01138, EC 2.7.1.40). Catalysed by pyruvate kinase: TK90_1642, TK90_2387.
- dADP <=> dAMP. ATP + dAMP <=> ADP + dADP (R01547, EC 2.7.4.3). Catalysed by adenylate kinase: TK90_0055, TK90_1976.
- dAMP <=> Deoxyadenosine. dAMP + H2O <=> Deoxyadenosine + Orthophosphate (R02088, EC 3.1.3.5). Catalysed by 5'/3'-nucleotidase: TK90_1288.
- Sulfite <=> Sulfate. Sulfite + Quinone + H2O <=> Sulfate + Hydroquinone (R11487, EC 1.8.5.6). Catalysed by sulfite dehydrogenase (quinone) subunit SoeA: TK90_0059, TK90_0144; sulfite dehydrogenase (quinone) subunit SoeB: TK90_0058, TK90_0145; sulfite dehydrogenase (quinone) subunit SoeC: TK90_0057.
- Cob(I)yrinate a,c diamide <=> Adenosyl cobyrinate a,c diamide. Cob(I)yrinate a,c diamide + ATP <=> Adenosyl cobyrinate a,c diamide + Triphosphate (R05220, EC 2.5.1.17). Catalysed by cob(I)alamin adenosyltransferase: TK90_0791; cob(I)alamin adenosyltransferase: TK90_0795.
- Hypoxanthine <=> Adenine. Adenine + H2O <=> Hypoxanthine + Ammonia (R01244, EC 3.5.4.2). Catalysed by adenine deaminase: TK90_1370.
- IMP <=> Hypoxanthine. IMP + Diphosphate <=> Hypoxanthine + 5-Phospho-alpha-D-ribose 1-diphosphate (R01132, EC 2.4.2.8). Catalysed by hypoxanthine phosphoribosyltransferase: TK90_1245.
- Dimethylallyl diphosphate <=> tRNA containing 6-isopentenyladenosine. Dimethylallyl diphosphate + tRNA adenine <=> Diphosphate + tRNA containing 6-isopentenyladenosine (R01122, EC 2.5.1.75). Catalysed by tRNA dimethylallyltransferase: TK90_0495.
- D-Fructose <=> D-Fructose 6-phosphate. ATP + D-Fructose <=> ADP + D-Fructose 6-phosphate (R00760, EC 2.7.1.4). Catalysed by fructokinase: TK90_0033.
- D-Fructose <=> D-Fructose 1-phosphate. ATP + D-Fructose <=> ADP + D-Fructose 1-phosphate (R00866, EC 2.7.1.3). Catalysed by ketohexokinase: TK90_0283.
- D-Fructose 1-phosphate <=> Glycerone phosphate. D-Fructose 1-phosphate <=> Glycerone phosphate + D-Glyceraldehyde (R02568, EC 4.1.2.13). Catalysed by fructose-bisphosphate aldolase, class I: TK90_1149; fructose-bisphosphate aldolase, class II: TK90_2386.
- D-Mannose <=> D-Mannose 6-phosphate. Protein N(pi)-phospho-L-histidine + D-Mannose <=> Protein histidine + D-Mannose 6-phosphate (R02630, EC 2.7.1.191). Catalysed by mannose PTS system EIIA component: TK90_0375.
- beta-D-Glucose <=> beta-D-Glucose 6-phosphate. ATP + beta-D-Glucose <=> ADP + beta-D-Glucose 6-phosphate (R01600, EC 2.7.1.2). Catalysed by glucokinase: TK90_1981.
- CTP <=> CMP. CTP + H2O <=> CMP + Diphosphate (R00515, EC 3.6.1.65, 3.6.1.9, 3.6.1.-). Catalysed by nucleoside triphosphate diphosphatase: TK90_1959; nucleoside triphosphate pyrophosphatase: TK90_2125; (d)CTP diphosphatase: TK90_2491.
- CMP <=> Cytidine. CMP + H2O <=> Cytidine + Orthophosphate (R00511, EC 3.1.3.5). Catalysed by 5'/3'-nucleotidase: TK90_1288.
- Uracil <=> Cytosine. Cytosine + H2O <=> Uracil + Ammonia (R00974, EC 3.5.4.1). Catalysed by cytosine/creatinine deaminase: TK90_0907.
- CDP <=> CMP. ATP + CMP <=> ADP + CDP (R00512, EC 2.7.4.25). Catalysed by CMP/dCMP kinase: TK90_1211.
- dCTP <=> dCMP. dCTP + H2O <=> dCMP + Diphosphate (R01668, EC 3.6.1.65). Catalysed by (d)CTP diphosphatase: TK90_2491.
- dCTP <=> dUTP. dCTP + H2O <=> dUTP + Ammonia (R02325, EC 3.5.4.13). Catalysed by dCTP deaminase: TK90_1785.
- dUDP <=> dUMP. ATP + dUMP <=> ADP + dUDP (R02098, EC 2.7.4.9). Catalysed by dTMP kinase: TK90_1253.
- D-Lysine <=> 6-Amino-2-oxohexanoate. D-Lysine + 2-Oxo acid <=> 6-Amino-2-oxohexanoate + D-Amino acid (R02851, EC 2.6.1.21). Catalysed by D-alanine transaminase: TK90_1969.
- L-Serine <=> 5,10-Methylenetetrahydromethanopterin. L-Serine + 5,6,7,8-Tetrahydromethanopterin <=> 5,10-Methylenetetrahydromethanopterin + Glycine + H2O (R09099, EC 2.1.2.1). Catalysed by glycine hydroxymethyltransferase: TK90_1887.
- D-Glycerate <=> 2-Hydroxy-3-oxopropanoate. D-Glycerate + NAD+ <=> 2-Hydroxy-3-oxopropanoate + NADH + H+ (R01745, EC 1.1.1.60). Catalysed by 2-hydroxy-3-oxopropionate reductase: TK90_0693.
- D-Glycerate <=> 2-Hydroxy-3-oxopropanoate. D-Glycerate + NADP+ <=> 2-Hydroxy-3-oxopropanoate + NADPH + H+ (R01747, EC 1.1.1.60). Catalysed by 2-hydroxy-3-oxopropionate reductase: TK90_0693.
- N-Acetyl-D-glucosamine <=> N-Acetyl-alpha-D-glucosamine 1-phosphate. N-Acetyl-D-glucosamine + ATP <=> N-Acetyl-alpha-D-glucosamine 1-phosphate + ADP (R08968, EC 2.7.1.162, 2.7.1.-). Catalysed by N-acetylmuramate 1-kinase: TK90_2299.
- Chitobiose <=> N-Acetyl-D-glucosamine. Chitobiose + H2O <=> 2 N-Acetyl-D-glucosamine (R00022, EC 3.2.1.52). Catalysed by beta-N-acetylhexosaminidase: TK90_1243.
- Uroporphyrinogen I <=> Coproporphyrinogen I. Uroporphyrinogen I <=> Coproporphyrinogen I + 4 CO2 (R04972, EC 4.1.1.37). Catalysed by uroporphyrinogen decarboxylase: TK90_0272.
- L-Proline <=> Hydroxyproline. L-Proline + 2-Oxoglutarate + Oxygen <=> Hydroxyproline + Succinate + CO2 (R01252, EC 1.14.11.2). Catalysed by prolyl 4-hydroxylase: TK90_2795.
- Hydroxyproline <=> L-1-Pyrroline-3-hydroxy-5-carboxylate. Hydroxyproline + NAD+ <=> L-1-Pyrroline-3-hydroxy-5-carboxylate + NADH + H+ (R03291, EC 1.5.1.2). Catalysed by pyrroline-5-carboxylate reductase: TK90_2416.
- Hydroxyproline <=> L-1-Pyrroline-3-hydroxy-5-carboxylate. Hydroxyproline + NADP+ <=> L-1-Pyrroline-3-hydroxy-5-carboxylate + NADPH + H+ (R03293, EC 1.5.1.2). Catalysed by pyrroline-5-carboxylate reductase: TK90_2416.
- alpha-D-Ribose 1-phosphate <=> D-Ribose 5-phosphate (R01057, EC 5.4.2.2). Catalysed by phosphoglucomutase: TK90_0742; phosphomannomutase / phosphoglucomutase: TK90_1093.
- UMP <=> UTP. UTP + H2O <=> UMP + Diphosphate (R00662, EC 3.6.1.9, 3.6.1.-). Catalysed by nucleoside triphosphate diphosphatase: TK90_1959; nucleoside triphosphate pyrophosphatase: TK90_2125.
- UMP <=> Uridine. UMP + H2O <=> Uridine + Orthophosphate (R00963, EC 3.1.3.5). Catalysed by 5'/3'-nucleotidase: TK90_1288.
- UMP <=> Uracil. UMP + Diphosphate <=> Uracil + 5-Phospho-alpha-D-ribose 1-diphosphate (R00966, EC 2.4.2.9). Catalysed by pyrimidine operon attenuation protein / uracil phosphoribosyltransferase: TK90_2408.
- Riboflavin <=> FMN. FMN + H2O <=> Riboflavin + Orthophosphate (R00548, EC 3.1.3.102). Catalysed by FMN hydrolase / 5-amino-6-(5-phospho-D-ribitylamino)uracil phosphatase: TK90_1771.
- Thiamin diphosphate <=> Thiamin monophosphate. Thiamin diphosphate + H2O <=> Thiamin monophosphate + Orthophosphate (R00615, EC 3.6.1.-). Catalysed by ribosome biogenesis GTPase / thiamine phosphate phosphatase: TK90_1850.
- Thiamin diphosphate <=> Thiamin triphosphate. Thiamin diphosphate + ADP <=> Thiamin triphosphate + AMP (R11319, EC 2.7.4.3). Catalysed by adenylate kinase: TK90_0055, TK90_1976.
- Inositol 1-phosphate <=> myo-Inositol. Inositol 1-phosphate + H2O <=> myo-Inositol + Orthophosphate (R01185, EC 3.1.3.25). Catalysed by myo-inositol-1(or 4)-monophosphatase: TK90_0826, TK90_2342.
- Menaquinone <=> Menaquinol. Menaquinone + H+ + NADH <=> Menaquinol + NAD+ (R02964, EC 1.6.5.2). Catalysed by NAD(P)H dehydrogenase (quinone): TK90_0558, TK90_1505.
- 2-Polyprenyl-6-methoxyphenol <=> 2-Polyprenyl-6-methoxy-1,4-benzoquinone. 2-Polyprenyl-6-methoxyphenol + Oxygen <=> 2-Polyprenyl-6-methoxy-1,4-benzoquinone + H2O (R08773, EC 1.14.13.-). Catalysed by 2-octaprenyl-6-methoxyphenol hydroxylase: TK90_1820.
- 2-Polyprenyl-6-methoxy-1,4-benzoquinone <=> 2-Polyprenyl-3-methyl-6-methoxy-1,4-benzoquinone. 2-Polyprenyl-6-methoxy-1,4-benzoquinone + S-Adenosyl-L-methionine <=> 2-Polyprenyl-3-methyl-6-methoxy-1,4-benzoquinone + S-Adenosyl-L-homocysteine (R08774). Catalysed by demethylmenaquinone methyltransferase / 2-methoxy-6-polyprenyl-1,4-benzoquinol methylase: TK90_0103, TK90_1055.
- 2-Polyprenyl-3-methyl-6-methoxy-1,4-benzoquinone <=> 2-Polyprenyl-3-methyl-5-hydroxy-6-methoxy-1,4-benzoquinone. 2-Polyprenyl-3-methyl-6-methoxy-1,4-benzoquinone + Reduced acceptor + Oxygen <=> 2-Polyprenyl-3-methyl-5-hydroxy-6-methoxy-1,4-benzoquinone + Acceptor + H2O (R08775, EC 1.14.13.-). Catalysed by 3-demethoxyubiquinol 3-hydroxylase: TK90_2311.
- meso-2,6-Diaminoheptanedioate <=> UDP-N-acetylmuramoyl-L-alanyl-gamma-D-glutamyl-meso-2,6-diaminopimelate. ATP + UDP-N-acetylmuramoyl-L-alanyl-D-glutamate + meso-2,6-Diaminoheptanedioate <=> ADP + Orthophosphate + UDP-N-acetylmuramoyl-L-alanyl-gamma-D-glutamyl-meso-2,6-diaminopimelate (R02788, EC 6.3.2.13). Catalysed by UDP-N-acetylmuramoyl-L-alanyl-D-glutamate--2,6-diaminopimelate ligase: TK90_2206.
- UDP-N-acetylmuramoyl-L-alanyl-gamma-D-glutamyl-meso-2,6-diaminopimelate <=> UDP-N-acetylmuramoyl-L-alanyl-D-glutamyl-6-carboxy-L-lysyl-D-alanyl-D-alanine. ATP + UDP-N-acetylmuramoyl-L-alanyl-gamma-D-glutamyl-meso-2,6-diaminopimelate + D-Alanyl-D-alanine <=> ADP + Orthophosphate + UDP-N-acetylmuramoyl-L-alanyl-D-glutamyl-6-carboxy-L-lysyl-D-alanyl-D-alanine (R04617, EC 6.3.2.10). Catalysed by UDP-N-acetylmuramoyl-tripeptide--D-alanyl-D-alanine ligase: TK90_2205.
- UDP-N-acetylmuramoyl-L-alanyl-D-glutamyl-6-carboxy-L-lysyl-D-alanyl-D-alanine <=> Undecaprenyl-diphospho-N-acetylmuramoyl-L-alanyl-D-glutamyl-meso-2,6-diaminopimeloyl-D-alanyl-D-alanine. UDP-N-acetylmuramoyl-L-alanyl-D-glutamyl-6-carboxy-L-lysyl-D-alanyl-D-alanine + di-trans,poly-cis-Undecaprenyl phosphate <=> UMP + Undecaprenyl-diphospho-N-acetylmuramoyl-L-alanyl-D-glutamyl-meso-2,6-diaminopimeloyl-D-alanyl-D-alanine (R05630, EC 2.7.8.13). Catalysed by phospho-N-acetylmuramoyl-pentapeptide-transferase: TK90_2204.
- Undecaprenyl-diphospho-N-acetylmuramoyl-L-alanyl-D-glutamyl-meso-2,6-diaminopimeloyl-D-alanyl-D-alanine <=> Undecaprenyl-diphospho-N-acetylmuramoyl-(N-acetylglucosamine)-L-alanyl-D-glutamyl-meso-2,6-diaminopimeloyl-D-alanyl-D-alanine. Undecaprenyl-diphospho-N-acetylmuramoyl-L-alanyl-D-glutamyl-meso-2,6-diaminopimeloyl-D-alanyl-D-alanine + UDP-N-acetyl-alpha-D-glucosamine <=> Undecaprenyl-diphospho-N-acetylmuramoyl-(N-acetylglucosamine)-L-alanyl-D-glutamyl-meso-2,6-diaminopimeloyl-D-alanyl-D-alanine + UDP (R05032, EC 2.4.1.227). Catalysed by UDP-N-acetylglucosamine--N-acetylmuramyl-(pentapeptide) pyrophosphoryl-undecaprenol N-acetylglucosamine transferase: TK90_2201.
- UDP-glucose <=> D-Glucose 1-phosphate. UDP-glucose + H2O <=> UMP + D-Glucose 1-phosphate (R00287, EC 3.6.1.9). Catalysed by nucleoside triphosphate diphosphatase: TK90_1959.
